SRR9274767.asm1 (Gibbons-Lab/2021_microbiome_course_data): Starch and sucrose metabolism
Organism: an organism or community that the file does not name
5 reactions and 7 genes.
The model file names no subsystems; reactions are grouped by the subsystem or pathway that their identifiers have in BiGG, VMH, KEGG or MetaCyc, so a group may be only a fragment of its pathway.

- Cellobiose + H2O ⇌ 2 D-Glucose in the cytosol. Beta-glucosidase (EC 3.2.1.21, 3.2.1.74), encoded by k141_2211_6 or k141_2211_7.
- ATP + Cellobiose + H2O → ADP + D-Glucose 6-phosphate + D-Glucose + H+ in the cytosol. Beta-glucoside kinase, encoded by k141_353_20.
- H2O + Alpha,alpha'-Trehalose 6-phosphate ⇌ D-Fructose + D-Glucose 6-phosphate in the cytosol. Beta-fructofuranosidase, no gene assigned.
- H2O + Maltose → 2 D-Glucose in the cytosol. Alpha glucosidase (EC 3.2.1.20), encoded by k141_1556_1 or k141_1581_2 or k141_3313_1.
- Beta D Glucose 1 phosphate → D-Glucose 6-phosphate in the cytosol. PGMT_2, encoded by k141_3005_1.

Genes: k141_2211_6, k141_2211_7, k141_353_20, k141_1556_1, k141_1581_2, k141_3313_1, k141_3005_1